Model Exported from COBRA Toolbox (duartetorreserick/Genome-scale_metabolic_reconstruction): Reactions with no subsystem (part 3 of 3)
Organism: an organism or community that the file does not name
317 reactions and 411 genes.

218. RXN-12959-CTP/CPD-17375//CDP/CPD-17373/PROTON.36.
   CTP + 1-[18-hydroxyoeoyl]-2-[18-hydroxy-linoleoyl]-sn-glycerol => H+ + CDP + 1-[18-hydroxyoeoyl]-2-[18-hydroxy-lioleoyl]-sn-glycerol 3-phosphate  (cytosol)

219. RXN-13926-CPD-8619/NADP//CPD-8620/CARBON-DIOXIDE/NADPH.45.
   NADP+ + 4alpha-carboxy-5alpha-cholesta-8-en-3beta-ol => NADPH + CO2 + 5alpha-cholesta-8-en-3-one  (cytosol)
   Genes: G_PHVUL.009G084200 or G_PHVUL.011G053200 or G_PHVUL.001G000700

220. RXN-16765
   NADPH => 1,2-dihydro-beta-NADP  (cytosol)

221. RXN-15116, EC 1.6.3.5
   H+ + oxygen + 1,2-dihydro-beta-NADP => NADP+ + hydrogen peroxide  (cytosol)
   Genes: G_PHVUL.005G055100 or G_PHVUL.006G102800

222. 3.1.3.46-RXN
   H2O + beta-D-fructose 2,6-bisphosphate => phosphate + beta-D-fructofuranose 6-phosphate  (cytosol)
   Genes: G_PHVUL.008G259400 or G_PHVUL.006G069900

223. RXN-17120, EC 2.1.1.320
   a [protein]-L-arginine + 2 S-adenosyl-L-methionine => 2 S-adenosyl-L-homocysteine + 2 H+ + a [protein]-Nomega,N'omega-dimethyl-L-arginine  (cytosol)
   Genes: G_PHVUL.006G006200 or G_PHVUL.011G027550 or G_PHVUL.009G099900

224. aconitate hydratase, putative / citrate hydro-lyase/aconitase, putative, EC 4.2.1.3
   citrate <=> D-threo-isocitrate  (cytosol)
   Genes: G_PHVUL.002G105000 or G_PHVUL.011G103700 or G_PHVUL.005G115100

225. ADPRibase-Mn, EC 3.6.1.53
   H2O + CDP-choline => 2 H+ + phosphocholine + CMP  (cytosol)
   Genes: G_PHVUL.003G223562 or G_PHVUL.003G086900 or G_PHVUL.003G206000 or G_PHVUL.009G172700 or G_PHVUL.009G172800 or G_PHVUL.009G172900 or G_PHVUL.008G288700 or G_PHVUL.004G085676 or G_PHVUL.006G139300 or G_PHVUL.006G057600 or G_PHVUL.002G055900

226. RXN66-318-CPD-4702/NADP//CPD-4581/CARBON-DIOXIDE/NADPH.45.
   NADP+ + 4alpha-carboxy-5alpha-cholesta-8,24-dien-3beta-ol <=> NADPH + CO2 + zymosterone  (cytosol)
   Genes: G_PHVUL.001G000700 or G_PHVUL.011G053200 or G_PHVUL.009G084200

227. RXN66-318-CPD-4702/NAD//CPD-4581/CARBON-DIOXIDE/NADH.43.
   NAD+ + 4alpha-carboxy-5alpha-cholesta-8,24-dien-3beta-ol <=> NADH + CO2 + zymosterone  (cytosol)
   Genes: G_PHVUL.001G000700 or G_PHVUL.011G053200 or G_PHVUL.009G084200

228. HOMOSERDEHYDROG-RXN-HOMO-SER/NADP//L-ASPARTATE-SEMIALDEHYDE/NADPH/PROTON.53.
   H+ + NADPH + L-aspartate 4-semialdehyde => NADP+ + L-homoserine  (cytosol)
   Genes: G_PHVUL.011G012000 or G_PHVUL.L003537 or G_PHVUL.001G265600

229. CONIFERIN-BETA-GLUCOSIDASE-RXN-CPD-1777/WATER//CONIFERYL-ALCOHOL/GLC.38.
   H2O + coniferin => coniferyl alcohol + beta-D-glucopyranose  (cytosol)

230. RXN-7763-CPD-7025/DATP//PHYTYL-PYROPHOSPHATE/DADP.41.
   dATP + phytyl monophosphate => phytyl diphosphate + dADP  (cytosol)

231. 1TRANSKETO-RXN-D-SEDOHEPTULOSE-7-P/GAP//CPD-15895/XYLULOSE-5-PHOSPHATE.56.
   D-sedoheptulose 7-phosphate + D-glyceraldehyde 3-phosphate <=> aldehydo-D-ribose 5-phosphate + D-xylulose 5-phosphate  (cytosol)
   Genes: G_PHVUL.003G037400 or G_PHVUL.007G006600

232. RIB5PISOM-RXN-CPD-15895//RIBULOSE-5P.23.
   aldehydo-D-ribose 5-phosphate <=> D-ribulose 5-phosphate  (cytosol)
   Genes: G_PHVUL.007G036500 or G_PHVUL.006G099800 or G_PHVUL.006G122300 or G_PHVUL.006G100600 or G_PHVUL.002G234600

233. PRPPSYN-RXN-CPD-15895/ATP//PRPP/AMP/PROTON.31.
   ATP + aldehydo-D-ribose 5-phosphate => H+ + AMP + 5-phospho-alpha-D-ribose 1-diphosphate  (cytosol)
   Genes: G_PHVUL.010G040300 or G_PHVUL.003G228800 or G_PHVUL.006G033400 or G_PHVUL.002G150900

234. ADH, EC 1.1.1.1
   NAD+ + a secondary alcohol <=> H+ + NADH + a ketone  (cytosol)
   Genes: G_PHVUL.009G149500 or G_PHVUL.009G134700 or G_PHVUL.011G018000 or G_PHVUL.L002337 or G_PHVUL.008G104700 or G_PHVUL.008G207700 or G_PHVUL.008G207800 or G_PHVUL.008G207900 or G_PHVUL.004G136700 or G_PHVUL.007G154200 or G_PHVUL.001G064000 or G_PHVUL.001G067300 or G_PHVUL.001G167100 or G_PHVUL.006G222201

235. ALR3, EC 1.1.1.184
   NADP+ + a secondary alcohol <=> H+ + NADPH + a ketone  (cytosol)
   Genes: G_PHVUL.008G052300 or G_PHVUL.006G123300

236. ACYL-COA-HYDROLASE-RXN-2-METHYL-ACETO-ACETYL-COA/WATER//2-KETO-ISOVALERATE/CO-A/PROTON.64.
   H2O + 2-methylacetoacetyl-CoA => H+ + CoA + 3-methyl-2-oxobutanoate  (cytosol)
   Genes: G_PHVUL.010G098200 or G_PHVUL.010G093700 or G_PHVUL.010G148100 or G_PHVUL.003G058900 or G_PHVUL.009G160000 or G_PHVUL.008G263600 or G_PHVUL.008G073300 or G_PHVUL.008G065700 or G_PHVUL.008G050200

237. RXN-14815, EC 5.1.3.-
   alpha-D-mannopyranose 6-phosphate <=> beta-D-mannopyranose 6-phosphate  (cytosol)
   Genes: G_PHVUL.010G163100 or G_PHVUL.003G143300 or G_PHVUL.009G238300 or G_PHVUL.004G005300 or G_PHVUL.006G109800 or G_PHVUL.002G295500 or G_PHVUL.002G031900 or G_PHVUL.002G162300

238. PHOSMANMUT-RXN-MANNOSE-1P//CPD-15711.22.
   beta-D-mannopyranose 6-phosphate => alpha-D-mannose 1-phosphate  (cytosol)
   Genes: G_PHVUL.008G068100 or G_PHVUL.007G094900 or G_PHVUL.002G096000

239. RXN-11026-STEAROYL-COA/OXYGEN-MOLECULE//CPD-10262/HYDROGEN-PEROXIDE.58.
   stearoyl-CoA + oxygen => hydrogen peroxide + (2E)-octadec-2-enoyl-CoA  (cytosol)
   Genes: G_PHVUL.010G076000 or G_PHVUL.003G222800 or G_PHVUL.009G116400 or G_PHVUL.011G116000 or G_PHVUL.004G026801 or G_PHVUL.006G061950 or G_PHVUL.002G056700 or G_PHVUL.002G254300 or G_PHVUL.002G254200

240. ENOYL-COA-HYDRAT-RXN-POLYMER-INST-L-3-HYDROXYACYL-COA-C14-H28//CPD-10262/WATER.58.
   H2O + (2E)-octadec-2-enoyl-CoA => POLYMER-INST-L-3-HYDROXYACYL-COA-C14-H28  (cytosol)
   Genes: G_PHVUL.003G096400 or G_PHVUL.003G096500 or G_PHVUL.004G164800

241. OHACYL-COA-DEHYDROG-RXN-POLYMER-INST-L-3-HYDROXYACYL-COA-C14-H28/NAD//POLYMER-INST-3-KETOACYL-COA-C14-H28/NADH/PROTON.94.
   NAD+ + POLYMER-INST-L-3-HYDROXYACYL-COA-C14-H28 => H+ + NADH + POLYMER-INST-3-KETOACYL-COA-C14-H28  (cytosol)
   Genes: G_PHVUL.003G096400 or G_PHVUL.003G096500 or G_PHVUL.004G164800

242. KETOACYLCOATHIOL-RXN-PALMITYL-COA/ACETYL-COA//POLYMER-INST-3-KETOACYL-COA-C14-H28/CO-A.66.
   CoA + POLYMER-INST-3-KETOACYL-COA-C14-H28 => acetyl-CoA + palmitoyl-CoA  (cytosol)
   Genes: G_PHVUL.007G236600 or G_PHVUL.003G011600

243. RXN-11026-PALMITYL-COA/OXYGEN-MOLECULE//CPD0-2117/HYDROGEN-PEROXIDE.58.
   palmitoyl-CoA + oxygen => hydrogen peroxide + (2E)-hexadecenoyl-CoA  (cytosol)
   Genes: G_PHVUL.010G076000 or G_PHVUL.003G222800 or G_PHVUL.009G116400 or G_PHVUL.011G116000 or G_PHVUL.004G026801 or G_PHVUL.006G061950 or G_PHVUL.002G056700 or G_PHVUL.002G254300 or G_PHVUL.002G254200

244. ENOYL-COA-HYDRAT-RXN-POLYMER-INST-L-3-HYDROXYACYL-COA-C12-H24//CPD0-2117/WATER.58.
   H2O + (2E)-hexadecenoyl-CoA => POLYMER-INST-L-3-HYDROXYACYL-COA-C12-H24  (cytosol)
   Genes: G_PHVUL.003G096400 or G_PHVUL.003G096500 or G_PHVUL.004G164800

245. OHACYL-COA-DEHYDROG-RXN-POLYMER-INST-L-3-HYDROXYACYL-COA-C12-H24/NAD//POLYMER-INST-3-KETOACYL-COA-C12-H24/NADH/PROTON.94.
   NAD+ + POLYMER-INST-L-3-HYDROXYACYL-COA-C12-H24 => H+ + NADH + POLYMER-INST-3-KETOACYL-COA-C12-H24  (cytosol)
   Genes: G_PHVUL.003G096400 or G_PHVUL.003G096500 or G_PHVUL.004G164800

246. KETOACYLCOATHIOL-RXN-POLYMER-INST-Saturated-Fatty-Acyl-CoA-C10-H20/ACETYL-COA//POLYMER-INST-3-KETOACYL-COA-C12-H24/CO-A.99.
   CoA + POLYMER-INST-3-KETOACYL-COA-C12-H24 => acetyl-CoA + POLYMER-INST-Saturated-Fatty-Acyl-CoA-C10-H20  (cytosol)
   Genes: G_PHVUL.007G236600 or G_PHVUL.003G011600

247. RXN-11026-POLYMER-INST-Saturated-Fatty-Acyl-CoA-C10-H20/OXYGEN-MOLECULE//POLYMER-INST-TRANS-D2-ENOYL-COA-C10-H20/HYDROGEN-PEROXIDE.121.
   oxygen + POLYMER-INST-Saturated-Fatty-Acyl-CoA-C10-H20 => hydrogen peroxide + POLYMER-INST-TRANS-D2-ENOYL-COA-C10-H20  (cytosol)
   Genes: G_PHVUL.010G076000 or G_PHVUL.003G222800 or G_PHVUL.009G116400 or G_PHVUL.011G116000 or G_PHVUL.004G026801 or G_PHVUL.006G061950 or G_PHVUL.002G056700 or G_PHVUL.002G254300 or G_PHVUL.002G254200

248. ENOYL-COA-HYDRAT-RXN-POLYMER-INST-L-3-HYDROXYACYL-COA-C10-H20//POLYMER-INST-TRANS-D2-ENOYL-COA-C10-H20/WATER.88.
   H2O + POLYMER-INST-TRANS-D2-ENOYL-COA-C10-H20 => POLYMER-INST-L-3-HYDROXYACYL-COA-C10-H20  (cytosol)
   Genes: G_PHVUL.003G096400 or G_PHVUL.003G096500 or G_PHVUL.004G164800

249. OHACYL-COA-DEHYDROG-RXN-POLYMER-INST-L-3-HYDROXYACYL-COA-C10-H20/NAD//POLYMER-INST-3-KETOACYL-COA-C10-H20/NADH/PROTON.94.
   NAD+ + POLYMER-INST-L-3-HYDROXYACYL-COA-C10-H20 => H+ + NADH + POLYMER-INST-3-KETOACYL-COA-C10-H20  (cytosol)
   Genes: G_PHVUL.003G096400 or G_PHVUL.003G096500 or G_PHVUL.004G164800

250. KETOACYLCOATHIOL-RXN-LAUROYLCOA-CPD/ACETYL-COA//POLYMER-INST-3-KETOACYL-COA-C10-H20/CO-A.68.
   CoA + POLYMER-INST-3-KETOACYL-COA-C10-H20 => acetyl-CoA + lauroyl-CoA  (cytosol)
   Genes: G_PHVUL.007G236600 or G_PHVUL.003G011600

251. RXN-11026-LAUROYLCOA-CPD/OXYGEN-MOLECULE//POLYMER-INST-TRANS-D2-ENOYL-COA-C8-H16/HYDROGEN-PEROXIDE.89.
   oxygen + lauroyl-CoA => hydrogen peroxide + POLYMER-INST-TRANS-D2-ENOYL-COA-C8-H16  (cytosol)
   Genes: G_PHVUL.010G076000 or G_PHVUL.003G222800 or G_PHVUL.009G116400 or G_PHVUL.011G116000 or G_PHVUL.004G026801 or G_PHVUL.006G061950 or G_PHVUL.002G056700 or G_PHVUL.002G254300 or G_PHVUL.002G254200

252. ENOYL-COA-HYDRAT-RXN-POLYMER-INST-L-3-HYDROXYACYL-COA-C8-H16//POLYMER-INST-TRANS-D2-ENOYL-COA-C8-H16/WATER.86.
   H2O + POLYMER-INST-TRANS-D2-ENOYL-COA-C8-H16 => POLYMER-INST-L-3-HYDROXYACYL-COA-C8-H16  (cytosol)
   Genes: G_PHVUL.003G096400 or G_PHVUL.003G096500 or G_PHVUL.004G164800

253. OHACYL-COA-DEHYDROG-RXN-POLYMER-INST-L-3-HYDROXYACYL-COA-C8-H16/NAD//POLYMER-INST-3-KETOACYL-COA-C8-H16/NADH/PROTON.92.
   NAD+ + POLYMER-INST-L-3-HYDROXYACYL-COA-C8-H16 => H+ + NADH + POLYMER-INST-3-KETOACYL-COA-C8-H16  (cytosol)
   Genes: G_PHVUL.003G096400 or G_PHVUL.003G096500 or G_PHVUL.004G164800

254. KETOACYLCOATHIOL-RXN-CPD-10267/ACETYL-COA//POLYMER-INST-3-KETOACYL-COA-C8-H16/CO-A.62.
   CoA + POLYMER-INST-3-KETOACYL-COA-C8-H16 => acetyl-CoA + decanoyl-CoA  (cytosol)
   Genes: G_PHVUL.007G236600 or G_PHVUL.003G011600

255. fatty-acid-CoA thioesterase (decanoate), EC 3.1.2.2
   H2O + decanoyl-CoA => H+ + CoA + decanoate  (cytosol)
   Genes: G_PHVUL.008G050200 or G_PHVUL.008G065700 or G_PHVUL.008G073300 or G_PHVUL.008G263600 or G_PHVUL.009G160000 or G_PHVUL.003G058900 or G_PHVUL.010G148100 or G_PHVUL.010G093700 or G_PHVUL.010G098200

256. ACYLCOASYN-RXN-CPD-3617/CO-A/ATP//CPD-10267/PPI/AMP.37.
   ATP + CoA + decanoate => AMP + diphosphate + decanoyl-CoA  (cytosol)

257. RXN-11026-CPD-10267/OXYGEN-MOLECULE//POLYMER-INST-TRANS-D2-ENOYL-COA-C6-H12/HYDROGEN-PEROXIDE.84.
   oxygen + decanoyl-CoA => hydrogen peroxide + POLYMER-INST-TRANS-D2-ENOYL-COA-C6-H12  (cytosol)
   Genes: G_PHVUL.010G076000 or G_PHVUL.003G222800 or G_PHVUL.009G116400 or G_PHVUL.011G116000 or G_PHVUL.004G026801 or G_PHVUL.006G061950 or G_PHVUL.002G056700 or G_PHVUL.002G254300 or G_PHVUL.002G254200

258. ENOYL-COA-HYDRAT-RXN-POLYMER-INST-L-3-HYDROXYACYL-COA-C6-H12//POLYMER-INST-TRANS-D2-ENOYL-COA-C6-H12/WATER.86.
   H2O + POLYMER-INST-TRANS-D2-ENOYL-COA-C6-H12 => POLYMER-INST-L-3-HYDROXYACYL-COA-C6-H12  (cytosol)
   Genes: G_PHVUL.003G096400 or G_PHVUL.003G096500 or G_PHVUL.004G164800

259. OHACYL-COA-DEHYDROG-RXN-POLYMER-INST-L-3-HYDROXYACYL-COA-C6-H12/NAD//POLYMER-INST-3-KETOACYL-COA-C6-H12/NADH/PROTON.92.
   NAD+ + POLYMER-INST-L-3-HYDROXYACYL-COA-C6-H12 => H+ + NADH + POLYMER-INST-3-KETOACYL-COA-C6-H12  (cytosol)
   Genes: G_PHVUL.003G096400 or G_PHVUL.003G096500 or G_PHVUL.004G164800

260. KETOACYLCOATHIOL-RXN-CPD-196/ACETYL-COA//POLYMER-INST-3-KETOACYL-COA-C6-H12/CO-A.60.
   CoA + POLYMER-INST-3-KETOACYL-COA-C6-H12 => acetyl-CoA + octanoyl-CoA  (cytosol)
   Genes: G_PHVUL.007G236600 or G_PHVUL.003G011600

261. ACYL-COA-HYDROLASE-RXN-CPD-196/WATER//CPD-195/CO-A/PROTON.35.
   H2O + octanoyl-CoA => H+ + CoA + octanoate  (cytosol)
   Genes: G_PHVUL.010G098200 or G_PHVUL.010G093700 or G_PHVUL.010G148100 or G_PHVUL.003G058900 or G_PHVUL.009G160000 or G_PHVUL.008G263600 or G_PHVUL.008G073300 or G_PHVUL.008G065700 or G_PHVUL.008G050200

262. acyl-[acyl-carrier-protein] synthetase  (n-C8:0), EC 6.2.1.47
   ATP + octanoate + a soluble [acyl-carrier protein] => AMP + diphosphate + an octanoyl-[acp]  (cytosol)
   Genes: G_PHVUL.003G051300 or G_PHVUL.001G265700 or G_PHVUL.011G056700 or G_PHVUL.009G058300

263. RXN-11026-CPD-196/OXYGEN-MOLECULE//POLYMER-INST-TRANS-D2-ENOYL-COA-C4-H8/HYDROGEN-PEROXIDE.81.
   octanoyl-CoA + oxygen => hydrogen peroxide + POLYMER-INST-TRANS-D2-ENOYL-COA-C4-H8  (cytosol)
   Genes: G_PHVUL.010G076000 or G_PHVUL.003G222800 or G_PHVUL.009G116400 or G_PHVUL.011G116000 or G_PHVUL.004G026801 or G_PHVUL.006G061950 or G_PHVUL.002G056700 or G_PHVUL.002G254300 or G_PHVUL.002G254200

264. ENOYL-COA-HYDRAT-RXN-POLYMER-INST-L-3-HYDROXYACYL-COA-C4-H8//POLYMER-INST-TRANS-D2-ENOYL-COA-C4-H8/WATER.84.
   H2O + POLYMER-INST-TRANS-D2-ENOYL-COA-C4-H8 => POLYMER-INST-L-3-HYDROXYACYL-COA-C4-H8  (cytosol)
   Genes: G_PHVUL.003G096400 or G_PHVUL.003G096500 or G_PHVUL.004G164800

265. OHACYL-COA-DEHYDROG-RXN-POLYMER-INST-L-3-HYDROXYACYL-COA-C4-H8/NAD//POLYMER-INST-3-KETOACYL-COA-C4-H8/NADH/PROTON.90.
   NAD+ + POLYMER-INST-L-3-HYDROXYACYL-COA-C4-H8 => H+ + NADH + POLYMER-INST-3-KETOACYL-COA-C4-H8  (cytosol)
   Genes: G_PHVUL.003G096400 or G_PHVUL.003G096500 or G_PHVUL.004G164800

266. KETOACYLCOATHIOL-RXN-HEXANOYL-COA/ACETYL-COA//POLYMER-INST-3-KETOACYL-COA-C4-H8/CO-A.64.
   CoA + POLYMER-INST-3-KETOACYL-COA-C4-H8 => acetyl-CoA + hexanoyl-CoA  (cytosol)
   Genes: G_PHVUL.007G236600 or G_PHVUL.003G011600

267. ACYL-COA-HYDROLASE-RXN-HEXANOYL-COA/WATER//HEXANOATE/CO-A/PROTON.42.
   H2O + hexanoyl-CoA => H+ + CoA + hexanoate  (cytosol)
   Genes: G_PHVUL.010G098200 or G_PHVUL.010G093700 or G_PHVUL.010G148100 or G_PHVUL.003G058900 or G_PHVUL.009G160000 or G_PHVUL.008G263600 or G_PHVUL.008G073300 or G_PHVUL.008G065700 or G_PHVUL.008G050200

268. RXN-19957-HEXANOATE/ATP/CO-A//HEXANOYL-COA/AMP/PPI.41.
   ATP + CoA + hexanoate => AMP + diphosphate + hexanoyl-CoA  (cytosol)
   Genes: G_PHVUL.003G251300 or G_PHVUL.003G111400 or G_PHVUL.006G122900 or G_PHVUL.006G213700

269. RXN-11026-HEXANOYL-COA/OXYGEN-MOLECULE//CPD0-2121/HYDROGEN-PEROXIDE.58.
   oxygen + hexanoyl-CoA => hydrogen peroxide + trans-hex-2-enoyl-CoA  (cytosol)
   Genes: G_PHVUL.010G076000 or G_PHVUL.003G222800 or G_PHVUL.009G116400 or G_PHVUL.011G116000 or G_PHVUL.004G026801 or G_PHVUL.006G061950 or G_PHVUL.002G056700 or G_PHVUL.002G254300 or G_PHVUL.002G254200

270. TRANSENOYLCOARED-RXN-HEXANOYL-COA/NADP//CPD0-2121/NADPH/PROTON.42.
   H+ + NADPH + trans-hex-2-enoyl-CoA => NADP+ + hexanoyl-CoA  (cytosol)
   Genes: G_PHVUL.008G208700

271. THIOESTER-RXN-HEXANOYL-COA/WATER//HEXANOATE/CO-A/PROTON.42.
   H2O + hexanoyl-CoA => H+ + CoA + hexanoate  (cytosol)
   Genes: G_PHVUL.008G050200 or G_PHVUL.008G065700 or G_PHVUL.008G073300 or G_PHVUL.008G263600 or G_PHVUL.009G160000 or G_PHVUL.003G058900 or G_PHVUL.010G148100 or G_PHVUL.010G093700 or G_PHVUL.010G098200

272. ACYLCOASYN-RXN-HEXANOATE/CO-A/ATP//HEXANOYL-COA/PPI/AMP.41.
   ATP + CoA + hexanoate => AMP + diphosphate + hexanoyl-CoA  (cytosol)

273. THIOESTER-RXN-CPD-196/WATER//CPD-195/CO-A/PROTON.35.
   H2O + octanoyl-CoA => H+ + CoA + octanoate  (cytosol)
   Genes: G_PHVUL.008G050200 or G_PHVUL.008G065700 or G_PHVUL.008G073300 or G_PHVUL.008G263600 or G_PHVUL.009G160000 or G_PHVUL.003G058900 or G_PHVUL.010G148100 or G_PHVUL.010G093700 or G_PHVUL.010G098200

274. RXN-19957-CPD-3617/ATP/CO-A//CPD-10267/AMP/PPI.37.
   ATP + CoA + decanoate => AMP + diphosphate + decanoyl-CoA  (cytosol)
   Genes: G_PHVUL.003G251300 or G_PHVUL.003G111400 or G_PHVUL.006G122900 or G_PHVUL.006G213700

275. RXN-16469-CPD-3617/ACP/ATP//Decanoyl-ACPs/AMP/PPI.40.
   ATP + decanoate + a soluble [acyl-carrier protein] => AMP + diphosphate + a decanoyl-[acp]  (cytosol)
   Genes: G_PHVUL.009G058300 or G_PHVUL.011G056700

276. OHACYL-COA-DEHYDROG-RXN-OH-HEXANOYL-COA/NAD//POLYMER-INST-3-KETOACYL-COA-C2-H4/NADH/PROTON.67.
   NAD+ + (S)-3-hydroxyhexanoyl-CoA => H+ + NADH + POLYMER-INST-3-KETOACYL-COA-C2-H4  (cytosol)
   Genes: G_PHVUL.003G096400 or G_PHVUL.003G096500 or G_PHVUL.004G164800

277. KETOACYLCOATHIOL-RXN-BUTYRYL-COA/ACETYL-COA//POLYMER-INST-3-KETOACYL-COA-C2-H4/CO-A.63.
   CoA + POLYMER-INST-3-KETOACYL-COA-C2-H4 => acetyl-CoA + butanoyl-CoA  (cytosol)
   Genes: G_PHVUL.007G236600 or G_PHVUL.003G011600

278. RXN-11026-BUTYRYL-COA/OXYGEN-MOLECULE//CROTONYL-COA/HYDROGEN-PEROXIDE.60.
   oxygen + butanoyl-CoA => crotonyl-CoA + hydrogen peroxide  (cytosol)
   Genes: G_PHVUL.010G076000 or G_PHVUL.003G222800 or G_PHVUL.009G116400 or G_PHVUL.011G116000 or G_PHVUL.004G026801 or G_PHVUL.006G061950 or G_PHVUL.002G056700 or G_PHVUL.002G254300 or G_PHVUL.002G254200

279. TRANSENOYLCOARED-RXN-BUTYRYL-COA/NADP//CROTONYL-COA/NADPH/PROTON.44.
   H+ + NADPH + crotonyl-CoA => NADP+ + butanoyl-CoA  (cytosol)
   Genes: G_PHVUL.008G208700

280. RXN-10745-NADH/PROTON/OXYGEN-MOLECULE//HYDROGEN-PEROXIDE/NAD.51.
   H+ + NADH + oxygen => NAD+ + hydrogen peroxide  (cytosol)
   Genes: G_PHVUL.003G106301 or G_PHVUL.003G184900 or G_PHVUL.009G224100 or G_PHVUL.009G159200 or G_PHVUL.008G100700 or G_PHVUL.007G196800 or G_PHVUL.006G090200 or G_PHVUL.002G160700 or G_PHVUL.002G293700 or G_PHVUL.002G279700

281. RXN-11469-CPD-7727/WATER//CPD-693/ALPHA-GLUCOSE/PROTON.45.
   H2O + beta-D-glucopyranosyl abscisate => H+ + alpha-D-glucopyranose + 2-cis-abscisate  (cytosol)

282. RXN-8773-XYLITOL/NADP//BETA-D-XYLOSE/NADPH/PROTON.41.
   NADP+ + xylitol <=> H+ + NADPH + beta-D-xylopyranose  (cytosol)
   Genes: G_PHVUL.008G091300

283. RXN-14503-CPD-15377//BETA-D-XYLOSE.25.
   aldehydo-D-xylose <=> beta-D-xylopyranose  (cytosol)

284. RXN-14503
   aldehydo-D-xylose <=> D-xylopyranose  (cytosol)

285. (Z)-2-methylureidoacrylate peracid amidohydrolase, EC 3.5.1.110
   H+ + H2O + (Z)-2-methylureidoacrylate peracid => CO2 + ammonium + (Z)-2-methyl-peroxyaminoacrylate  (cytosol)
   Genes: G_PHVUL.010G147700 or G_PHVUL.010G147800

286. 4.2.1.61-RXN, EC 2.3.1.85, 2.3.1.86, 4.2.1.59
   a (3R)-3-hydroxyhexadecanoyl-[acp] => H2O + a (2E)-hexadec-2-enoyl-[acp]  (cytosol)
   Genes: G_PHVUL.002G207600 or G_PHVUL.006G207200

287. RXN-14024-DCTP/WATER//DCMP/Pi/PROTON.27.
   2 H2O + dCTP => 2 H+ + 2 phosphate + dCMP  (cytosol)
   Genes: G_PHVUL.002G120700 or G_PHVUL.002G084900 or G_PHVUL.006G017211 or G_PHVUL.001G096900 or G_PHVUL.001G100100 or G_PHVUL.001G099900 or G_PHVUL.004G077550 or G_PHVUL.003G279000 or G_PHVUL.003G202500

288. ATP diphosphohydrolase, EC 3.6.1.5
   2 H2O + ATP => 2 H+ + 2 phosphate + AMP  (cytosol)
   Genes: G_PHVUL.002G120700 or G_PHVUL.002G084900 or G_PHVUL.006G017211 or G_PHVUL.001G096900 or G_PHVUL.001G100100 or G_PHVUL.001G099900 or G_PHVUL.004G077550 or G_PHVUL.003G279000 or G_PHVUL.003G202500

289. aryl-aldehyde:oxygen oxidoreductase, EC 1.2.3.9
   H2O + oxygen + benzaldehyde => H+ + benzoate + hydrogen peroxide  (cytosol)
   Genes: G_PHVUL.002G066900 or G_PHVUL.002G311300 or G_PHVUL.006G098100 or G_PHVUL.001G009200 or G_PHVUL.004G168600 or G_PHVUL.008G210000 or G_PHVUL.008G209900 or G_PHVUL.L001845 or G_PHVUL.009G171700 or G_PHVUL.009G014800 or G_PHVUL.009G014900

290. HOMOSERDEHYDROG-RXN-HOMO-SER/NAD//L-ASPARTATE-SEMIALDEHYDE/NADH/PROTON.51.
   H+ + NADH + L-aspartate 4-semialdehyde => NAD+ + L-homoserine  (cytosol)
   Genes: G_PHVUL.011G012000 or G_PHVUL.L003537 or G_PHVUL.001G265600

291. DIACYLGLYKIN-RXN-ATP/CPD-17375//CPD-17373/ADP/PROTON.36.
   ATP + 1-[18-hydroxyoeoyl]-2-[18-hydroxy-linoleoyl]-sn-glycerol => H+ + ADP + 1-[18-hydroxyoeoyl]-2-[18-hydroxy-lioleoyl]-sn-glycerol 3-phosphate  (cytosol)
   Genes: G_PHVUL.003G185800 or G_PHVUL.003G149800 or G_PHVUL.009G206100 or G_PHVUL.009G206200 or G_PHVUL.005G108700 or G_PHVUL.005G101800 or G_PHVUL.011G155800 or G_PHVUL.011G101750 or G_PHVUL.011G110600 or G_PHVUL.008G012000 or G_PHVUL.008G058100 or G_PHVUL.001G097601 or G_PHVUL.002G276700

292. GALACTONOLACTONE-DEHYDROGENASE-RXN-CPD-330/Oxidized-CycA1-cytochromes//ASCORBATE/Reduced-CycA1-cytochromes/PROTON.79.
   L-galactono-1,4-lactone + 2 an oxidized CycA1 cytochrome => 3 H+ + 2 a reduced CycA1 cytochrome + L-ascorbate  (cytosol)
   Genes: G_PHVUL.007G247900

293. RXN-13329
   H+ + H2O + 2-iminoacetate => ammonium + glyoxylate  (cytosol)

294. PYRUVATE-DECARBOXYLASE-RXN-GLYOX/PROTON//FORMALDEHYDE/CARBON-DIOXIDE.42.
   H+ + glyoxylate => CO2 + formaldehyde  (cytosol)
   Genes: G_PHVUL.010G078000 or G_PHVUL.008G095400 or G_PHVUL.006G177600

295. RXN-4705-CPD-4563/WATER//BIOCHANIN-A/ALPHA-GLUCOSE/PROTON.49.
   H2O + biochanin A-7-O-glucoside => H+ + alpha-D-glucopyranose + biochanin-A  (cytosol)

296. rxn12188, EC 3.1.3.-
   H2O + beta-D-fructofuranose 1-phosphate => phosphate + beta-D-fructofuranose  (cytosol)
   Genes: G_PHVUL.002G257400 or G_PHVUL.002G004200 or G_PHVUL.002G004300 or G_PHVUL.001G078300 or G_PHVUL.009G221900 or G_PHVUL.009G169900 or G_PHVUL.003G126200

297. GLUCOSYLCERAMIDASE-RXN-Glucosyl-acyl-sphingosines/WATER//N-Acylsphingosine/ALPHA-GLUCOSE.66.
   H2O + a beta-D-glucosyl-N-acylsphingosine => alpha-D-glucopyranose + a sphingosine ceramide  (cytosol)
   Genes: G_PHVUL.003G075400 or G_PHVUL.007G134300

298. RXN-2962-S-HYDROXYMETHYLGLUTATHIONE/NAD//CPD-548/NADH/PROTON.52.
   NAD+ + S-(hydroxymethyl)glutathione => H+ + NADH + S-formylglutathione  (cytosol)
   Genes: G_PHVUL.007G154200 or G_PHVUL.001G167100

299. RXN-7678-CPD-7016/NADP//CHLOROPHYLL-B/NADPH.35.
   NADPH + chlorophyll b => NADP+ + 71-hydroxychlorophyll a  (cytosol)
   Genes: G_PHVUL.011G185400 or G_PHVUL.004G163900

300. GLUCOSYLCERAMIDASE-RXN-Glucosyl-acyl-sphingosines/WATER//N-Acylsphingosine/GLC.56.
   H2O + a beta-D-glucosyl-N-acylsphingosine => beta-D-glucopyranose + a sphingosine ceramide  (cytosol)
   Genes: G_PHVUL.003G075400 or G_PHVUL.007G134300

301. linamarin-RXN
   2-hydroxy-2-methylpropanenitrile + UDP-alpha-D-glucose => linamarin + UDP + H+  (cytosol)

302. RXN00000
   IAA-Val + H2O => L-valine + (indol-3-yl)acetate  (cytosol)

303. 3.5.5.1-RXN
   2-hydroxy-2-methylpropanenitrile + 2 H2O => 4-hydroxybutanoic acid + ammonium  (cytosol)

304. RXN-16469-DODECANOATE/ACP/ATP//Dodecanoyl-ACPs/AMP/PPI.45.
   ATP + a soluble [acyl-carrier protein] + laurate => AMP + diphosphate + a dodecanoyl-[acp]  (cytosol)
   Genes: G_PHVUL.009G058300 or G_PHVUL.011G056700

305. ACYL-COA-HYDROLASE-RXN-CPD-10269/WATER//CPD-9245/CO-A/PROTON.38.
   H2O + palmitoleoyl-CoA => H+ + CoA + palmitoleate  (cytosol)
   Genes: G_PHVUL.010G098200 or G_PHVUL.010G093700 or G_PHVUL.010G148100 or G_PHVUL.003G058900 or G_PHVUL.009G160000 or G_PHVUL.008G263600 or G_PHVUL.008G073300 or G_PHVUL.008G065700 or G_PHVUL.008G050200

306. RXN-7904-CPD-9245/ATP/CO-A//CPD-10269/AMP/PPI.37.
   ATP + CoA + palmitoleate => AMP + diphosphate + palmitoleoyl-CoA  (cytosol)
   Genes: G_PHVUL.010G148300 or G_PHVUL.003G036600 or G_PHVUL.003G010600 or G_PHVUL.009G124800 or G_PHVUL.011G020200 or G_PHVUL.011G049400 or G_PHVUL.008G115400 or G_PHVUL.008G163100 or G_PHVUL.007G054900 or G_PHVUL.007G212500 or G_PHVUL.006G005400 or G_PHVUL.006G057300 or G_PHVUL.006G005500 or G_PHVUL.002G164000 or G_PHVUL.002G297800

307. THIOESTER-RXN-CPD-10269/WATER//CPD-9245/CO-A/PROTON.38.
   H2O + palmitoleoyl-CoA => H+ + CoA + palmitoleate  (cytosol)
   Genes: G_PHVUL.008G050200 or G_PHVUL.008G065700 or G_PHVUL.008G073300 or G_PHVUL.008G263600 or G_PHVUL.009G160000 or G_PHVUL.003G058900 or G_PHVUL.010G148100 or G_PHVUL.010G093700 or G_PHVUL.010G098200

308. RXN-11696-HEXANAL/NAD//TRANS-2-HEXENAL/NADH/PROTON.41.
   H+ + NADH + (E)-2-hexenal => NAD+ + 1-hexanal  (cytosol)
   Genes: G_PHVUL.010G039100 or G_PHVUL.010G038200 or G_PHVUL.010G039300 or G_PHVUL.010G038800 or G_PHVUL.003G060300 or G_PHVUL.005G069200 or G_PHVUL.008G004400

309. RXN-14535-HEXANAL/NADP//TRANS-2-HEXENAL/NADPH/PROTON.43.
   NADP+ + 1-hexanal <=> H+ + NADPH + (E)-2-hexenal  (cytosol)
   Genes: G_PHVUL.010G039200 or G_PHVUL.009G197800 or G_PHVUL.005G115400 or G_PHVUL.008G004400 or G_PHVUL.005G069200 or G_PHVUL.003G060300 or G_PHVUL.010G038800 or G_PHVUL.010G039300 or G_PHVUL.010G038200 or G_PHVUL.010G039100

310. RXN-11696-HEXANAL/NADP//TRANS-2-HEXENAL/NADPH/PROTON.43.
   H+ + NADPH + (E)-2-hexenal => NADP+ + 1-hexanal  (cytosol)
   Genes: G_PHVUL.010G039100 or G_PHVUL.010G038200 or G_PHVUL.010G039300 or G_PHVUL.010G038800 or G_PHVUL.003G060300 or G_PHVUL.005G069200 or G_PHVUL.008G004400

311. RXN-16426
   N-acetyl-D-glucosamine 1,6-bisphosphate + a phosphoacetylglucosamine mutase <=> a phosphorylated phosphoacetylglucosamine mutase + N-acetyl-alpha-D-glucosamine 1-phosphate  (cytosol)
   Genes: G_PHVUL.002G003600

312. RXN-16425
   a phosphorylated phosphoacetylglucosamine mutase + N-acetyl-D-glucosamine 6-phosphate <=> N-acetyl-D-glucosamine 1,6-bisphosphate + a phosphoacetylglucosamine mutase  (cytosol)
   Genes: G_PHVUL.002G003600

313. GAMMA-GLUTAMYLCYCLOTRANSFERASE-RXN-L-GAMMA-GLUTAMYLCYSTEINE//CYS/5-OXOPROLINE.43.
   gamma-L-glutamyl-L-cysteine => L-cysteine + 5-oxo-L-proline  (cytosol)
   Genes: G_PHVUL.009G103300 or G_PHVUL.008G163900

314. RXN-6601-GLUTATHIONE/CYS//L-GAMMA-GLUTAMYLCYSTEINE/CYS-GLY.50.
   glutathione + L-cysteine => L-cysteinylglycine + gamma-L-glutamyl-L-cysteine  (cytosol)

315. ACYLACPSYNTH-RXN-STEARIC_ACID/ACP/ATP//Stearoyl-ACPs/AMP/PPI.44.
   ATP + stearate + a soluble [acyl-carrier protein] => AMP + diphosphate + a stearoyl-[acp]  (cytosol)
   Genes: G_PHVUL.003G051300 or G_PHVUL.001G265700

316. 3-OXOACYL-ACP-SYNTH-RXN-Palmitoyl-ACPs/MALONYL-ACP/PROTON//3-oxo-stearoyl-ACPs/CARBON-DIOXIDE/ACP.74.
   H+ + a malonyl-[acp] + a palmitoyl-[acp] => CO2 + a soluble [acyl-carrier protein] + a 3-oxooctadecanoyl-[acp]  (cytosol)

317. ACYLACPSYNTH-RXN-PALMITATE/ACP/ATP//Palmitoyl-ACPs/AMP/PPI.42.
   ATP + palmitate + a soluble [acyl-carrier protein] => AMP + diphosphate + a palmitoyl-[acp]  (cytosol)
   Genes: G_PHVUL.003G051300 or G_PHVUL.001G265700